SRR9220697.asm1 (Gibbons-Lab/2021_microbiome_course_data): Purine metabolism (De novo)
Organism: an organism or community that the file does not name
3 reactions and 4 genes.
The model file names no subsystems; reactions are grouped by the subsystem or pathway that their identifiers have in BiGG, VMH, KEGG or MetaCyc, so a group may be only a fragment of its pathway.

reaction | equation | compartment | EC | gene rule | PMID
PPRGL: Phosphoribosylamine---glycine ligase | ATP + Glycine + 5-Phospho-beta-D-ribosylamine ⇌ ADP + N1-(5-Phospho-D-ribosyl)glycinamide + H+ + Phosphate | cytosol | 6.3.4.13 | k141_31_61 | -
PRFGCL: Phosphoribosylformylglycinamidine cyclo-ligase | ATP + 2-(Formamido)-N1-(5-phospho-D-ribosyl)acetamidine → ADP + 5-amino-1-(5-phospho-D-ribosyl)imidazole + Phosphate + H+ | cytosol | 6.3.3.1 | k141_31_64 | -
AIRC1: Phosphoribosylaminoimidazole carboxylase  ATP dependent | 5-amino-1-(5-phospho-D-ribosyl)imidazole + ATP + CO2 + H2O → 5-amino-1-(5-phospho-D-ribosyl)imidazole-4-carboxylate + ADP + 2 H+ + Phosphate | cytosol | - | k141_31_72 and k141_31_73 | -

Genes: k141_31_72, k141_31_73, k141_31_61, k141_31_64